Pathway: Fatty acid metabolism - Bacillus sp. FJAT-18017
KEGG pathway bacf01212
Organism: Bacillus sp. FJAT-18017 (Prokaryotes > Bacteria > Bacilli > Bacillus)
Projected from a reference pathway through KEGG orthologs, so not all of it need apply to this organism.
Only part of this genome's gene assignments is listed here.
Class: Pathway map

[Reactions]
(3R)-3-Hydroxybutanoyl-[acyl-carrier protein] => But-2-enoyl-[acyl-carrier protein]. (3R)-3-Hydroxybutanoyl-[acyl-carrier protein] <=> But-2-enoyl-[acyl-carrier protein] + H2O (R04428, EC 4.2.1.59). Catalysed by 3-hydroxyacyl-[acyl-carrier-protein] dehydratase: AM500_02185.
(3R)-3-Hydroxyhexanoyl-[acyl-carrier protein] => trans-Hex-2-enoyl-[acp]. (3R)-3-Hydroxyhexanoyl-[acyl-carrier protein] <=> trans-Hex-2-enoyl-[acp] + H2O (R04954, EC 4.2.1.59). Catalysed by 3-hydroxyacyl-[acyl-carrier-protein] dehydratase: AM500_02185.
(3R)-3-Hydroxyoctanoyl-[acyl-carrier protein] => trans-Oct-2-enoyl-[acp]. (3R)-3-Hydroxyoctanoyl-[acyl-carrier protein] <=> trans-Oct-2-enoyl-[acp] + H2O (R04537, EC 4.2.1.59). Catalysed by 3-hydroxyacyl-[acyl-carrier-protein] dehydratase: AM500_02185.
(3R)-3-Hydroxydecanoyl-[acyl-carrier protein] => trans-Dec-2-enoyl-[acp]. (3R)-3-Hydroxydecanoyl-[acyl-carrier protein] <=> trans-Dec-2-enoyl-[acp] + H2O (R04535, EC 4.2.1.59). Catalysed by 3-hydroxyacyl-[acyl-carrier-protein] dehydratase: AM500_02185.
(3R)-3-Hydroxydodecanoyl-[acyl-carrier protein] => trans-Dodec-2-enoyl-[acp]. (3R)-3-Hydroxydodecanoyl-[acyl-carrier protein] <=> trans-Dodec-2-enoyl-[acp] + H2O (R04965, EC 4.2.1.59). Catalysed by 3-hydroxyacyl-[acyl-carrier-protein] dehydratase: AM500_02185.
(3R)-3-Hydroxytetradecanoyl-[acyl-carrier protein] => trans-Tetradec-2-enoyl-[acp]. (3R)-3-Hydroxytetradecanoyl-[acyl-carrier protein] <=> trans-Tetradec-2-enoyl-[acp] + H2O (R04568, EC 4.2.1.59). Catalysed by 3-hydroxyacyl-[acyl-carrier-protein] dehydratase: AM500_02185.
(3R)-3-Hydroxypalmitoyl-[acyl-carrier protein] => trans-Hexadec-2-enoyl-[acp]. (3R)-3-Hydroxypalmitoyl-[acyl-carrier protein] <=> trans-Hexadec-2-enoyl-[acp] + H2O (R04544, EC 4.2.1.59). Catalysed by 3-hydroxyacyl-[acyl-carrier-protein] dehydratase: AM500_02185.
Hexanoyl-CoA => trans-Hex-2-enoyl-CoA. Hexanoyl-CoA + FAD <=> trans-Hex-2-enoyl-CoA + FADH2 (R04751, EC 1.3.8.1). Catalysed by butyryl-CoA dehydrogenase: AM500_01830.
Butanoyl-CoA <=> Crotonoyl-CoA. Butanoyl-CoA + FAD <=> FADH2 + Crotonoyl-CoA (R01175, EC 1.3.8.1). Catalysed by butyryl-CoA dehydrogenase: AM500_01830.
Acetyl-CoA => Malonyl-CoA. ATP + Acetyl-CoA + HCO3- <=> ADP + Orthophosphate + Malonyl-CoA (R00742, EC 6.4.1.2). Catalysed by acetyl-CoA carboxylase carboxyl transferase subunit alpha: AM500_07860.
(3R)-3-Hydroxyoctadecanoyl-[acyl-carrier protein] => (2E)-Octadecenoyl-[acp]. (3R)-3-Hydroxyoctadecanoyl-[acyl-carrier protein] <=> (2E)-Octadecenoyl-[acp] + H2O (R07764, EC 2.3.1.-, 4.2.1.-). Catalysed by 3-hydroxyacyl-[acyl-carrier-protein] dehydratase: AM500_02185.

[Modules complete in this genome]
Fatty acid biosynthesis, elongation (M00083)
